A KEGG organism pathway
Organism: Blautia producta (Prokaryotes > Bacteria > Clostridia > Blautia)
The steps and any description are KEGG's general ones. This genome's genes are matched to them by orthology.

Reactions
  UDP-N-acetyl-alpha-D-glucosamine => UDP-N-acetyl-3-(1-carboxyvinyl)-D-glucosamine. Phosphoenolpyruvate + UDP-N-acetyl-alpha-D-glucosamine <=> UDP-N-acetyl-3-(1-carboxyvinyl)-D-glucosamine + Orthophosphate (R00660, EC 2.5.1.7). Catalysed by UDP-N-acetylglucosamine 1-carboxyvinyltransferase: murAB (PMF13cell1_01405), murAA (PMF13cell1_04921).
  UDP-N-acetyl-3-(1-carboxyvinyl)-D-glucosamine => UDP-N-acetylmuramate. UDP-N-acetylmuramate + NAD+ <=> UDP-N-acetyl-3-(1-carboxyvinyl)-D-glucosamine + NADH + H+ (R03191, EC 1.3.1.98). Catalysed by UDP-N-acetylmuramate dehydrogenase: murB (PMF13cell1_01929).
  UDP-N-acetylmuramate => UDP-N-acetylmuramoyl-L-alanine. ATP + UDP-N-acetylmuramate + L-Alanine <=> ADP + Orthophosphate + UDP-N-acetylmuramoyl-L-alanine (R03193, EC 6.3.2.8). Catalysed by UDP-N-acetylmuramate--alanine ligase: murC (PMF13cell1_00049).
  UDP-N-acetylmuramoyl-L-alanine => UDP-N-acetylmuramoyl-L-alanyl-D-glutamate. ATP + UDP-N-acetylmuramoyl-L-alanine + D-Glutamate <=> ADP + Orthophosphate + UDP-N-acetylmuramoyl-L-alanyl-D-glutamate (R02783, EC 6.3.2.9). Catalysed by UDP-N-acetylmuramoylalanine--D-glutamate ligase: murD_2 (PMF13cell1_04923).
  UDP-N-acetylmuramoyl-L-alanyl-gamma-D-glutamyl-L-lysine + D-Alanyl-D-alanine => UDPMurNAc(oyl-L-Ala-D-gamma-Glu-L-Lys-D-Ala-D-Ala). ATP + UDP-N-acetylmuramoyl-L-alanyl-gamma-D-glutamyl-L-lysine + D-Alanyl-D-alanine <=> ADP + Orthophosphate + UDPMurNAc(oyl-L-Ala-D-gamma-Glu-L-Lys-D-Ala-D-Ala) (R04573, EC 6.3.2.10). Catalysed by UDP-N-acetylmuramoyl-tripeptide--D-alanyl-D-alanine ligase: murF (PMF13cell1_00177).
  UDPMurNAc(oyl-L-Ala-D-gamma-Glu-L-Lys-D-Ala-D-Ala) + di-trans,poly-cis-Undecaprenyl phosphate => MurAc(oyl-L-Ala-D-gamma-Glu-L-Lys-D-Ala-D-Ala)-diphospho-undecaprenol. UDPMurNAc(oyl-L-Ala-D-gamma-Glu-L-Lys-D-Ala-D-Ala) + di-trans,poly-cis-Undecaprenyl phosphate <=> UMP + MurAc(oyl-L-Ala-D-gamma-Glu-L-Lys-D-Ala-D-Ala)-diphospho-undecaprenol (R05629, EC 2.7.8.13). Catalysed by phospho-N-acetylmuramoyl-pentapeptide-transferase: mraY_1 (PMF13cell1_03114), mraY_2 (PMF13cell1_04924).
  MurAc(oyl-L-Ala-D-gamma-Glu-L-Lys-D-Ala-D-Ala)-diphospho-undecaprenol => Undecaprenyl-diphospho-N-acetylmuramoyl-(N-acetylglucosamine)-L-alanyl-gamma-D-glutamyl-L-lysyl-D-alanyl-D-alanine. MurAc(oyl-L-Ala-D-gamma-Glu-L-Lys-D-Ala-D-Ala)-diphospho-undecaprenol + UDP-N-acetyl-alpha-D-glucosamine <=> Undecaprenyl-diphospho-N-acetylmuramoyl-(N-acetylglucosamine)-L-alanyl-gamma-D-glutamyl-L-lysyl-D-alanyl-D-alanine + UDP (R05662, EC 2.4.1.227). Catalysed by UDP-N-acetylglucosamine--N-acetylmuramyl-(pentapeptide) pyrophosphoryl-undecaprenol N-acetylglucosamine transferase: murG (PMF13cell1_01119).
  Undecaprenyl-diphospho-N-acetylmuramoyl-(N-acetylglucosamine)-L-alanyl-gamma-D-glutamyl-L-lysyl-D-alanyl-D-alanine => Undecaprenyl-diphospho-N-acetylmuramoyl-(N-acetylglucosamine)-L-alanyl-D-isoglutaminyl-L-lysyl-D-alanyl-D-alanine. ATP + Undecaprenyl-diphospho-N-acetylmuramoyl-(N-acetylglucosamine)-L-alanyl-gamma-D-glutamyl-L-lysyl-D-alanyl-D-alanine + Ammonia <=> ADP + Orthophosphate + Undecaprenyl-diphospho-N-acetylmuramoyl-(N-acetylglucosamine)-L-alanyl-D-isoglutaminyl-L-lysyl-D-alanyl-D-alanine (R05030, EC 6.3.5.13). Catalysed by lipid II isoglutaminyl synthase (glutamine-hydrolysing): cobQ_1 (PMF13cell1_03110); lipid II isoglutaminyl synthase (glutamine-hydrolysing): murD_1 (PMF13cell1_03111).
  UDP-N-acetylmuramoyl-L-alanyl-D-glutamate => UDP-N-acetylmuramoyl-L-alanyl-gamma-D-glutamyl-meso-2,6-diaminopimelate. ATP + UDP-N-acetylmuramoyl-L-alanyl-D-glutamate + meso-2,6-Diaminoheptanedioate <=> ADP + Orthophosphate + UDP-N-acetylmuramoyl-L-alanyl-gamma-D-glutamyl-meso-2,6-diaminopimelate (R02788, EC 6.3.2.13). Catalysed by UDP-N-acetylmuramoyl-L-alanyl-D-glutamate--2,6-diaminopimelate ligase: murE (PMF13cell1_04943).
  UDP-N-acetylmuramoyl-L-alanyl-gamma-D-glutamyl-meso-2,6-diaminopimelate + D-Alanyl-D-alanine => UDP-N-acetylmuramoyl-L-alanyl-D-glutamyl-6-carboxy-L-lysyl-D-alanyl-D-alanine. ATP + UDP-N-acetylmuramoyl-L-alanyl-gamma-D-glutamyl-meso-2,6-diaminopimelate + D-Alanyl-D-alanine <=> ADP + Orthophosphate + UDP-N-acetylmuramoyl-L-alanyl-D-glutamyl-6-carboxy-L-lysyl-D-alanyl-D-alanine (R04617, EC 6.3.2.10). Catalysed by UDP-N-acetylmuramoyl-tripeptide--D-alanyl-D-alanine ligase: murF.
  UDP-N-acetylmuramoyl-L-alanyl-D-glutamyl-6-carboxy-L-lysyl-D-alanyl-D-alanine + di-trans,poly-cis-Undecaprenyl phosphate => Undecaprenyl-diphospho-N-acetylmuramoyl-L-alanyl-D-glutamyl-meso-2,6-diaminopimeloyl-D-alanyl-D-alanine. UDP-N-acetylmuramoyl-L-alanyl-D-glutamyl-6-carboxy-L-lysyl-D-alanyl-D-alanine + di-trans,poly-cis-Undecaprenyl phosphate <=> UMP + Undecaprenyl-diphospho-N-acetylmuramoyl-L-alanyl-D-glutamyl-meso-2,6-diaminopimeloyl-D-alanyl-D-alanine (R05630, EC 2.7.8.13). Catalysed by phospho-N-acetylmuramoyl-pentapeptide-transferase: mraY_1, mraY_2.
  Undecaprenyl-diphospho-N-acetylmuramoyl-L-alanyl-D-glutamyl-meso-2,6-diaminopimeloyl-D-alanyl-D-alanine => Undecaprenyl-diphospho-N-acetylmuramoyl-(N-acetylglucosamine)-L-alanyl-D-glutamyl-meso-2,6-diaminopimeloyl-D-alanyl-D-alanine. Undecaprenyl-diphospho-N-acetylmuramoyl-L-alanyl-D-glutamyl-meso-2,6-diaminopimeloyl-D-alanyl-D-alanine + UDP-N-acetyl-alpha-D-glucosamine <=> Undecaprenyl-diphospho-N-acetylmuramoyl-(N-acetylglucosamine)-L-alanyl-D-glutamyl-meso-2,6-diaminopimeloyl-D-alanyl-D-alanine + UDP (R05032, EC 2.4.1.227). Catalysed by UDP-N-acetylglucosamine--N-acetylmuramyl-(pentapeptide) pyrophosphoryl-undecaprenol N-acetylglucosamine transferase: murG.
  UDP-N-acetyl-3-(1-carboxyvinyl)-D-glucosamine => UDP-N-acetylmuramate. UDP-N-acetylmuramate + NADP+ <=> UDP-N-acetyl-3-(1-carboxyvinyl)-D-glucosamine + NADPH + H+ (R03192, EC 1.3.1.98). Catalysed by UDP-N-acetylmuramate dehydrogenase: murB.
  D-Alanine <=> D-Alanyl-D-alanine. ATP + 2 D-Alanine <=> ADP + Orthophosphate + D-Alanyl-D-alanine (R01150, EC 6.3.2.4). Catalysed by D-alanine-D-alanine ligase: ddl_1 (PMF13cell1_00178).
  trans,trans-Farnesyl diphosphate => di-trans,poly-cis-Undecaprenyl diphosphate. trans,trans-Farnesyl diphosphate + 8 Isopentenyl diphosphate <=> di-trans,poly-cis-Undecaprenyl diphosphate + 8 Diphosphate (R06447, EC 2.5.1.31). Catalysed by undecaprenyl diphosphate synthase: uppS (PMF13cell1_04513).
  di-trans,poly-cis-Undecaprenyl diphosphate => di-trans,poly-cis-Undecaprenyl phosphate. di-trans,poly-cis-Undecaprenyl diphosphate + H2O <=> di-trans,poly-cis-Undecaprenyl phosphate + Orthophosphate (R05627, EC 3.6.1.27). Catalysed by undecaprenyl-diphosphatase: uppP_1 (PMF13cell1_03756), uppP_2 (PMF13cell1_04903), uppP_3 (PMF13cell1_04949).

Other genes on the map
  ftsW_1 (PMF13cell1_04759): Putative lipid II flippase FtsW [K03588; EC 2.4.99.28]
  ftsW_2 (PMF13cell1_04922): Putative lipid II flippase FtsW [K03588; EC 2.4.99.28]
  pbpA (PMF13cell1_04165): penicillin-binding protein A [K05364]
  mrcA (PMF13cell1_05331): penicillin-binding protein 1A [K05366; EC 2.4.99.28, 3.4.16.4]
  mrdA (PMF13cell1_03839): penicillin-binding protein 2 [K05515; EC 3.4.16.4]
  mrdB (PMF13cell1_03842): peptidoglycan glycosyltransferase [K05837; EC 2.4.99.28]
  dacB_1 (PMF13cell1_01438): D-alanyl-D-alanine carboxypeptidase DacB [K07258; EC 3.4.16.4]
  dacB_2 (PMF13cell1_03844): D-alanyl-D-alanine carboxypeptidase DacB [K07258; EC 3.4.16.4]
  dacF_1 (PMF13cell1_03976): D-alanyl-D-alanine carboxypeptidase DacF [K07258; EC 3.4.16.4]
  dacB_3 (PMF13cell1_04219): D-alanyl-D-alanine carboxypeptidase DacB [K07258; EC 3.4.16.4]
  dacF_2 (PMF13cell1_04229): D-alanyl-D-alanine carboxypeptidase DacF [K07258; EC 3.4.16.4]
  dacB_4 (PMF13cell1_04979): D-alanyl-D-alanine carboxypeptidase DacB [K07258; EC 3.4.16.4]
  yodJ (PMF13cell1_00602): Putative carboxypeptidase YodJ [K07260; EC 3.4.17.14]
  spoVD_1 (PMF13cell1_04925): stage V sporulation protein D (sporulation-specific penicillin-binding protein) [K08384]
  spoVD_2 (PMF13cell1_04926): stage V sporulation protein D (sporulation-specific penicillin-binding protein) [K08384]

Name of this pathway: Peptidoglycan biosynthesis - Blautia producta
KEGG pathway bpro00550
Class: Metabolism > Glycan biosynthesis and metabolism
